698737.3 (emmamglass/PATHGENN): Pentose and glucuronate interconversions
Organism: Staphylococcus lugdunensis HKU09-01
9 reactions and 10 genes.
The model file names no subsystems; reactions are grouped by the subsystem or pathway that their identifiers have in BiGG, VMH, KEGG or MetaCyc, so a group may be only a fragment of its pathway.
The model names genes by KEGG entries, such as slg:SLGD_01530. These are probably homologs, not this organism's own genes.

1. 3-dehydro-L-gulonate-6-phosphate carboxy-lyase (rxn04928_c), EC 4.1.1.85
   3-keto-L-gulonate-6-phosphate + H+ -> CO2 + L-Xylulose 5-phosphate  (cytosol)
   Genes: slg:SLGD_01530

2. Ribulose Phosphate 3 Epimerase (rxn33862_c), EC 5.-.-.-, 5.1.3.1, 5.1.3.22
   L-ribulose-5-phosphate <-> L-Xylulose 5-phosphate  (cytosol)
   Genes: slg:SLGD_01531

3. 2,3-cis-polyol(DPN) dehydrogenase (C3-5) (rxn37675_c), EC 1.1.1.9
   Xylitol + NAD <-> D-Lyxulose + NADH + H+  (cytosol)
   Genes: slg:SLGD_02536

4. Xylulokinase (rxn32122_c), EC 2.7.1.17
   ATP + D-Lyxulose <-> D-Xylulose5-phosphate + ADP + H+  (cytosol)
   Genes: slg:SLGD_00467

5. L-ribulose-5-phosphate 4-epimerase (rxn04082_c), EC 5.1.3.4
   L-ribulose-5-phosphate <-> D-Xylulose5-phosphate  (cytosol)
   Genes: slg:SLGD_01532

6. ATP:D-ribulose 5-phosphotransferase (rxn15219_c), EC 2.7.1.16
   alpha-D-Ribulose + ATP <-> ADP + H+ + D-Ribulose5-phosphate  (cytosol)
   Genes: lpl:lp_3556

7. ATP:L-ribulose 5-phosphotransferase (rxn01763_c), EC 2.7.1.16
   L-Ribulose + ATP <-> L-ribulose-5-phosphate + ADP + H+  (cytosol)
   Genes: lpl:lp_3556

8. 2,5-dioxopentanoate:NADP+ 5-oxidoreductase (rxn00196_c), EC 1.2.1.26, 1.2.1.3
   2,5-Dioxopentanoate + H2O + NADP <-> NADPH + 2-Oxoglutarate + 2 H+  (cytosol)
   Genes: slg:SLGD_00902 or slg:SLGD_00479 or slg:SLGD_01007

9. GALU (rxn38117_c), EC 2.7.7.9
   UTP + Glucose-1-phosphate <-> PPi + UDP-glucose  (cytosol)
   Genes: slg:SLGD_00509

Genes: slg:SLGD_01530, slg:SLGD_02536, lpl:lp_3556, slg:SLGD_00902, slg:SLGD_00479, slg:SLGD_01007, slg:SLGD_00467, slg:SLGD_01531, slg:SLGD_00509, slg:SLGD_01532